2702.338 (emmamglass/Gardnerella_Pangenome), a genome-scale metabolic model of Gardnerella vaginalis: subsystems with one or two reactions
The model file names no subsystems; reactions are grouped by the subsystem or pathway that their identifiers have in BiGG, VMH, KEGG or MetaCyc, so a group may be only a fragment of its pathway.
The model names genes by KEGG entries, such as noa:BKM31_32915. These are probably homologs, not this organism's own genes.

Cyanoamino acid metabolism
- H2O + (R)-Prunasin <=> Mandelonitrile + ALPHA-D-GLUCOSE in the cytosol. (R)-Prunasin beta-D-glucohydrolase (EC 3.2.1.118), encoded by noa:BKM31_32915 or now:GBF35_11770.
- (R)-Prunasin + ALPHA-D-GLUCOSE <=> (R)-Amygdalin + H2O in the cytosol. amygdalin beta-glucosidase (EC 3.2.1.117), encoded by noa:BKM31_32915 or now:GBF35_11770.

Phenylpropanoid biosynthesis
- beta-D-Glucosyl-2-coumarinate + H2O <=> beta-D-Glucose + 2-Coumarinate in the cytosol. Beta-D-Glucosyl-2-Coumarinate Glucohydrolase (EC 3.2.1.21), encoded by noa:BKM31_32915 or now:GBF35_11770.

cyanate degradation
- H+ + H2CO3 <=> H2O + CO2 in the cytosol. Carbonic acid hydro-lyase (EC 4.2.1.1), encoded by gva:HMPREF0424_0017.

Synthesis and degradation of ketone bodies
- Acetoacetyl-CoA + H2O + Acetyl-CoA => HMG-CoA + CoA + H+ in the cytosol. Hydroxymethylglutaryl Coa Synthase, Mitochondrial (EC 2.3.3.10, 4.1.3.5), encoded by gva:HMPREF0424_0359.

molybdenum cofactor biosynthesis
- Molybdopterin + ATP <=> 5'-O-{[({[(5aR,8R,9aR)-2-amino-4-oxo-6-sulfanyl-7-sulfido-3,5,5a,8,9a,10-hexahydro-4H-pyrano[3,2-g]pteridin-8-yl]methoxy}phosphinato)oxy]phosphinato}adenosine + PPi in the cytosol. ATP:molybdopterin adenylyltransferase (EC 2.7.7.75), encoded by bbay:A4V04_07180.
- Molybdate + H+ + 5'-O-{[({[(5aR,8R,9aR)-2-amino-4-oxo-6-sulfanyl-7-sulfido-3,5,5a,8,9a,10-hexahydro-4H-pyrano[3,2-g]pteridin-8-yl]methoxy}phosphinato)oxy]phosphinato}adenosine <=> Mo-molybdopterin + H2O + AMP in the cytosol. Adenylyl-Molybdopterin:Molybdate Molybdate Transferase (Amp-Forming) (EC 2.10.1.1), encoded by iva:Isova_2221 or aai:AARI_04680.

superpathway of seleno-compound metabolism
- O-Acetyl-L-serine + Selenide <=> Selenocysteine + Acetate in the cytosol. O3-Acetyl-L-serine acetate-lyase (adding hydrogen sulfide) (EC 2.5.1.47), encoded by gvg:HMPREF0421_21031 or pfla:Pflav_073950.

Butanoate metabolism
- 4-Oxobutanoate + NADH + H+ <=> 4-Hydroxybutanoate + NAD in the cytosol. 4-Hydroxybutanoate:NAD+ oxidoreductase (EC 1.1.1.61, 1.2.1.16), encoded by gva:HMPREF0424_0561.
- Butanal + NAD + CoA <=> NADH + H+ + Butyryl-CoA in the cytosol. butanal dehydrogenase (EC 1.2.1.10, 1.2.1.57, 1.2.1.87), encoded by gva:HMPREF0424_0254.

Glyoxylate and dicarboxylate metabolism
- 2-Phosphoglycolate + H2O => Glycolate + Phosphate in the cytosol. Phosphoglycolate Phosphatase, Glyoxysomal (EC 3.1.3.18), encoded by gva:HMPREF0424_0795 or cter:A606_04300.
- H2O + 10-Formyltetrahydrofolate <=> Formate + H+ + Tetrahydrofolate in the cytosol. Formyltetrahydrofolate Hydrolase (EC 3.5.1.10), encoded by sali:L593_08190.

Sphingolipid metabolism
- Sulfatide + H2O <=> Cerebroside + Sulfate + H+ in the cytosol. Sulfatide sulfohydrolase (EC 3.1.6.1, 3.1.6.8), encoded by vir:X953_15095.

Steroid hormone biosynthesis
- Estrone 3-sulfate + H2O => Estrone + Sulfate + H+ in the cytosol. Estrone 3-sulfate sulfohydrolase (EC 3.1.6.1, 3.1.6.2), encoded by vir:X953_15095.

D-Alanine metabolism
- L-Alanine <=> D-Alanine in the cytosol. ALAR (EC 5.1.1.1), encoded by coa:DR71_1499 or rrs:RoseRS_2559 or gva:HMPREF0424_1052.
- ATP + 2 D-Alanine => ADP + Phosphate + H+ + Ala-Ala in the cytosol. ALAALAr (EC 6.3.2.4), encoded by gva:HMPREF0424_1233.

Caprolactam degradation
- 2-Oxepanone + H2O => 6-Hydroxyhexanoate + H+ in the cytosol. epsilon-Caprolactone lactonohydrolase (EC 3.1.1.-, 3.1.1.17), encoded by lmoi:VV02_08280.

Nitrotoluene degradation
- 2,4-Diamino-6-nitrotoluene <=> 2,4-Diamino-6-hydroxylaminotoluene in the cytosol. rxn07824 (EC 1.12.99.6, 1.2.7.1, 1.2.99.2), encoded by cthm:CFE_0172.

glycerol degradation V
- Glycerone + Phosphoenolpyruvate => Pyruvate + Glycerone-phosphate in the cytosol. Phosphoenolpyruvate:glycerone phosphotransferase (EC 2.7.1.121), encoded by acta:C1701_17790.

Glutathione metabolism
- R-S-Cysteinylglycine + H2O <=> R-S-Alanine + Glycine in the cytosol. Cytosol Aminopeptidase (EC 3.4.11.1, 3.4.11.2, 3.4.11.23), encoded by gva:HMPREF0424_1149.
- Cys-Gly + H2O <=> Glycine + L-Cysteine in the cytosol. L-cysteinylglycine dipeptidase (EC 3.4.11.1, 3.4.11.2, 3.4.11.23), encoded by gva:HMPREF0424_1149.

Fatty Acid Degradation
- 2 Acetyl-CoA <=> CoA + Acetoacetyl-CoA in the cytosol. Acetyl-Coa C-Acyltransferase, Putative / 3-Ketoacyl-Coa Thiolase, Putative (EC 2.3.1.9), encoded by gva:HMPREF0424_0362.
- 1-Alcohol + NAD <=> RCHO + NADH + H+ in the cytosol. primary_alcohol:NAD+ oxidoreductase (EC 1.1.1.1, 1.1.1.71), encoded by gva:HMPREF0424_0254.

Fatty acid elongation
- Butyryl-CoA + Acetyl-CoA <=> 3-Oxohexanoyl-CoA + CoA in the cytosol. Acetyl-Coa C-Acyltransferase, Putative / 3-Ketoacyl-Coa Thiolase, Putative (EC 2.3.1.16, 2.3.1.9), encoded by gva:HMPREF0424_0362.

Taurine and hypotaurine metabolism
- Phosphate + Acetyl-CoA <=> Acetylphosphate + CoA in the cytosol. Acetyl-Coa:Phosphate Acetyltransferase (EC 2.3.1.8), encoded by gva:HMPREF0424_0624.
- ATP + Acetate <=> ADP + Acetylphosphate in the cytosol. Acetate Kinase (Ec:2.7.2.1) (EC 2.7.2.15), encoded by gva:HMPREF0424_0623.

Ascorbate and aldarate metabolism
- L-Ascorbate + Protein N-pros-phosphohistidine <=> L-Ascorbate 6-phosphate + Protein histidine in the cytosol. rxn07486 (EC 2.7.1.69), encoded by gva:HMPREF0424_1267 or gva:HMPREF0424_0633 or gva:HMPREF0424_1264 or gva:HMPREF0424_1266.

enterobacterial common antigen biosynthesis
- UDP-N-acetylglucosamine + Undecaprenylphosphate <=> Undecaprenyl diphospho N-acetyl-glucosamine + UMP in the cytosol. Udp-N-Acetyl-D-Glucosamine:Undecaprenyl-Phosphate N-Acetyl-D-Glucosamine Phosphotransferase (EC 2.7.8.33), encoded by gva:HMPREF0424_1083.

Chloroalkane and chloroalkene degradation
- Ethyne + H2O + ATP + H+ + Reducedferredoxin <=> Ethylene + ADP + Phosphate + Oxidizedferredoxin in the cytosol. Reduced Ferredoxin:Acetylene Oxidoreductase (Atp-Hydrolysing) (EC 1.18.6.1), encoded by mdv:C5Q96_04625 or con:TQ29_04800.
- cis-3-Chloro-2-propene-1-ol + NAD <=> cis-3-Chloroallyl aldehyde + NADH + H+ in the cytosol. cis-3-Chloro-2-propene-1-ol:NAD+ oxidoreductase (EC 1.1.1.1), encoded by gva:HMPREF0424_0254.

Biotin metabolism
- BIOT + ATP => Biotinyl-5-AMP + PPi in the cytosol. Biotin:CoA ligase (AMP-forming) (EC 6.2.1.11, 6.3.4.10, 6.3.4.11), encoded by wci:WS105_0555 or gva:HMPREF0424_1201.
- Apo-[carboxylase] + Biotinyl-5-AMP <=> Holo-[carboxylase] + AMP + 2 H+ in the cytosol. Biotinyl-5'-AMP:apo-[carboxylase] ligase (AMP-forming) (EC 6.3.4.10, 6.3.4.11, 6.3.4.15), encoded by wci:WS105_0555 or gva:HMPREF0424_1201.

N-Glycan biosynthesis
- Dolichyl phosphate + H+ + GDP-mannose <=> Dolichyl phosphate D-mannose + GDP in the cytosol. GDPmannose:dolichyl-phosphate O-beta-D-mannosyltransferase (EC 2.4.1.83), encoded by mag:amb1082 or nsr:NS506_07821.

Styrene degradation
- Acrylamide + H2O => Acrylate + NH3 in the cytosol. Acrylamidase (EC 3.5.1.4), encoded by lagg:B0E33_10030 or vei:Veis_0353.

Tryptophan metabolism
- Indole-3-acetamide + H2O => Indoleacetate + NH3 in the cytosol. Indole Acetamide Hydrolase (EC 3.5.1.4), encoded by lagg:B0E33_10030 or vei:Veis_0353.
- Serotonin + Acetyl-CoA => N-Acetylserotonin + CoA + H+ in the cytosol. Acetyl-CoA:aralkylamine N-acetyltransferase (EC 2.3.1.87), encoded by sff:FOB90_08355.

Glycosphingolipid biosynthesis - ganglio series
- GM2 + H2O <=> N-Acetyl-beta-D-galactosamine + GM3 in the cytosol. N-Acetyl-D-galactosaminyl-(N-acetylneuraminyl)-D-galactosyl-D- glucosylceramide N-acetylhexosaminohydrolase (EC 3.2.1.52), encoded by vig:BKP57_05100.

Zeatin biosynthesis
- tRNA + DMAPP <=> tRNA containing 6-isopentenyladenosine + PPi in the cytosol. delta2-isopentenyl-diphosphate:tRNA isopentenyltransferase (EC 2.5.1.75), encoded by gva:HMPREF0424_1090.

Butirosin and neomycin biosynthesis
- NADPH + FMN + H+ <=> FMNH2 + NADP in the cytosol. FMN reductase (EC 1.5.1.-, 1.5.1.29, 1.5.1.38), encoded by gvg:HMPREF0421_20229.

Pentose and glucuronate interconversions
- UTP + Glucose-1-phosphate <=> PPi + UDP-glucose in the cytosol. GALU (EC 2.7.7.9), encoded by gva:HMPREF0424_0790.
- Pectin + H2O <=> Methanol + Pectate in the cytosol. Pectin pectylhydrolase (EC 3.1.1.11), encoded by rup:DTQ70_21470.

Ubiquinone and other terpenoid-quinone biosynthesis
- 2-Oxoglutarate + L-Tyrosine <=> L-Glutamate + p-hydroxyphenylpyruvate in the cytosol. Tyrosine Transaminase (EC 2.6.1.1, 2.6.1.5, 2.6.1.57), encoded by gva:HMPREF0424_0235 or gva:HMPREF0424_1220.
- 1-4-Dihydroxy-2-naphthoate + Phytyl diphosphate => Demethylphylloquinone + CO2 + PPi + 2 H+ in the cytosol. rxn04673 (EC 2.5.1.-), encoded by gva:HMPREF0424_0615.

Histidine metabolism
- imidazole acetol-phosphate + L-Glutamate <=> L-histidinol-phosphate + 2-Oxoglutarate in the cytosol. 5-Amino-2-oxopentanoate:2-oxoglutarate aminotransferase (EC 2.6.1.9), encoded by gva:HMPREF0424_0235.

Naphthalene degradation
- (2-Naphthyl)methanol + NAD <=> 2-Naphthaldehyde + NADH + H+ in the cytosol. Alcohol:Nad+ Oxidoreductase (EC 1.1.1.1), encoded by gva:HMPREF0424_0254.
- 1-Naphthalenemethanol + NAD <=> 1-Naphthaldehyde + NADH + H+ in the cytosol. 1-Hydroxymethylnaphthalene:Nad+ Oxidoreductase (EC 1.1.1.1), encoded by gva:HMPREF0424_0254.

Chlorocyclohexane and chlorobenzene degradation
- Chloroacetic acid + H2O <=> Cl- + H+ + Glycolate in the cytosol. Chloroacetic acid halidohydrolase (EC 3.8.1.2, 3.8.1.3), encoded by gva:HMPREF0424_0848.

Biosynthesis of ansamycins
- Aminofructose 6-phosphate + ribose-5-phosphate <=> Iminoerythrose 4-phosphate + Sedoheptulose7-phosphate in the cytosol. 1-deoxy-1-imino-D-erythrose 4-phosphate synthase (EC 2.2.1.1), encoded by gva:HMPREF0424_0902.

ribose phosphorylation
- Ribose <=> beta-D-Ribofuranose in the cytosol. D-Ribose Pyranase (EC 5.-.-.-, 5.4.99.-, 5.4.99.62), encoded by gva:HMPREF0424_1335.

Sulfur metabolism
- Alkanesulfonate + O2 + FMNH2 <=> H2O + FMN + Sulfite + RCHO in the cytosol. alkanesulfonate, reduced-FMN:oxygen oxidoreductase (EC 1.14.14.5), encoded by pam:PANA_1376.

assimilatory sulfate reduction II
- 6 Oxidized-ferredoxins + 3 H2O + H2S <=> 6 Reduced-ferredoxins + 6 H+ + Sulfite in the cytosol. SULFITE-REDUCTASE-FERREDOXIN-RXN (EC 1.8.7.1), no gene assigned.

superpathway of phospholipid biosynthesis I (bacteria)
- (2R)-2,3-bis(octadecanoyloxy)propyl phosphate + CTP <=> CDP-1,2-dioctadecanoylglycerol + PPi in the cytosol. Cytidine Diphosphoglyceride Pyrophosphorylase (EC 2.7.7.41), no gene assigned.

superpathway of coenzyme A biosynthesis III (mammals)
- ADP + H+ => ATP + PAN in the cytosol. type III pantothenate kinase (EC 2.7.1.33), no gene assigned.

sulfur oxidation II (Fe+3-dependent)
- S-Sulfanylglutathione + 3 H2O + 4 fe3 => GSH + 5 H+ + Sulfite + 4 Fe2+ in the cytosol. SULFFEOXIDO-RXN, no gene assigned.

superpathway of indole-3-acetate conjugate biosynthesis
- ATP + L-Leucine + Indoleacetate => PPi + AMP + H+ in the cytosol. rxn46381_c, no gene assigned.

hydrogen sulfide biosynthesis I
- H+ + Mercaptopyruvate <=> Pyruvate + H2S in the cytosol. RXN0-6945, no gene assigned.

lovastatin biosynthesis
- 11 NADPH + S-Adenosyl-L-methionine + Acetyl-CoA + 18 H+ + 8 Malonyl-CoA => 6 H2O + 11 NADP + 9 CoA + 8 CO2 + S-Adenosyl-homocysteine + Dihydromonacolin L in the cytosol. Acyl-Coa:Malonyl-Coa C-Acyltransferase (Decarboxylating, Oxoacyl- And Enoyl-Reducing, Thioester-Hydrolysing) (EC 2.3.1.161), no gene assigned.

iron reduction and absorption
- 2 Fe2+ [extracellular] <=> 2 Fe2+ [cytosol]. RXN-9458.ce, no gene assigned.

archaetidylserine and archaetidylethanolamine biosynthesis
- 16 Oxidized-ferredoxins + (2S)-2,3-bis{[(3R,7R,11R)-3,7,11,15-tetramethylhexadecyl]oxy}propyl phosphate <=> 16 H+ + 2,3-Bis-O-(geranylgeranyl)glycerol 1-phosphate + 16 Reduced-ferredoxins in the cytosol. rxn45744_c, no gene assigned.
- 8 NAD(P)+ + (2S)-2,3-bis{[(3R,7R,11R)-3,7,11,15-tetramethylhexadecyl]oxy}propyl phosphate <=> 8 H+ + 2,3-Bis-O-(geranylgeranyl)glycerol 1-phosphate + 8 NADH-P-OR-NOP in the cytosol. rxn46348_c (EC 1.3.1.101), no gene assigned.

sulfide oxidation IV (metazoa)
- GSH + H2S2O3 <=> Sulfite + S-Sulfanylglutathione in the cytosol. rxn40668_c, no gene assigned.

oleate biosynthesis III (cyanobacteria)
- Glycerol-3-phosphate + Stearoyl-[acyl-carrier protein] <=> ACP + 1-octadecanoyl-sn-glycerol 3-phosphate in the cytosol. glycerol-3-phosphate acyltransferase (C18:0), no gene assigned.

hydrogen sulfide biosynthesis II (mammalian)
- L-Cysteine <=> H2S + (2R)-2-azaniumyl-4-{[(2R)-2-azaniumyl-2-carboxylatoethyl]sulfanyl}butanoate in the cytosol. rxn45238_c, no gene assigned.

superpathway of chorismate metabolism
- L-Glutamate => L-Glutamine + Chorismate in the cytosol. rxn47399_c (EC 2.6.1.85), no gene assigned.

nitrogen fixation I (ferredoxin)
- 16 H2O + 16 ATP + N2 + 8 Reduced-ferredoxins <=> 16 ADP + 16 Phosphate + 2 NH3 + 6 H+ + H2 + 8 Oxidized-ferredoxins in the cytosol. NITROGENASE-RXN (EC 1.18.6.1), no gene assigned.

nitrite-dependent anaerobic methane oxidation
- 2 NO <=> O2 + N2 in the cytosol. R09996, no gene assigned.

L-methionine biosynthesis I
- (2R)-2-azaniumyl-4-{[(2R)-2-azaniumyl-2-carboxylatoethyl]sulfanyl}butanoate <=> Homocysteine + Dehydroalanine in the cytosol. rxn42332_c, no gene assigned.

hydrogen production I
- NAD + 2 H2 + 2 Oxidized-ferredoxins <=> NADH + 3 H+ + 2 Reduced-ferredoxins in the cytosol. bifurcating [FeFe] hydrogenase (EC 1.12.1.4), no gene assigned.